Reactions with no subsystem in Burkholderia xenovorans (strain LB400) (part 9 of 10)
Subsystem of Path2Models BMID000000141567, a genome-scale metabolic model of Burkholderia xenovorans (strain LB400). It holds 1062 reactions and 1345 genes.

814. MNXR55347_i, EC 6.2.1.3
   diphosphate(3-) + AMP + α-linolenoyl-CoA <-> CoA + ATP + alpha-linolenate  (intracellular)
   Genes: MetaCyc_GJII_5127_MONOMER or MetaCyc_GJII_5737_MONOMER or MetaCyc_GJII_5739_MONOMER or MetaCyc_GJII_6643_MONOMER or MetaCyc_GJII_7271_MONOMER or MetaCyc_GJII_2456_MONOMER or MetaCyc_GJII_3378_MONOMER or MetaCyc_GJII_3379_MONOMER or MetaCyc_GJII_7972_MONOMER or MetaCyc_GJII_8432_MONOMER or MetaCyc_GJII_8520_MONOMER or MetaCyc_GJII_5105_MONOMER or MetaCyc_GJII_6138_MONOMER or MetaCyc_GJII_6949_MONOMER or MetaCyc_GJII_1704_MONOMER or MetaCyc_GJII_1737_MONOMER

815. MNXR62670_i, EC 6.2.1.3
   2 H(+) + 3-oxocholest-4-en-26-oate + CoA + ATP <-> diphosphate(3-) + AMP + 3-oxocholest-4-en-26-oyl-CoA  (intracellular)
   Genes: MetaCyc_GJII_5127_MONOMER or MetaCyc_GJII_5737_MONOMER or MetaCyc_GJII_5739_MONOMER or MetaCyc_GJII_6643_MONOMER or MetaCyc_GJII_7271_MONOMER or MetaCyc_GJII_2456_MONOMER or MetaCyc_GJII_3378_MONOMER or MetaCyc_GJII_3379_MONOMER or MetaCyc_GJII_7972_MONOMER or MetaCyc_GJII_8432_MONOMER or MetaCyc_GJII_8520_MONOMER or MetaCyc_GJII_5105_MONOMER or MetaCyc_GJII_6138_MONOMER or MetaCyc_GJII_6949_MONOMER or MetaCyc_GJII_1704_MONOMER or MetaCyc_GJII_1737_MONOMER

816. MNXR62726_i, EC 6.2.1.3
   diphosphate(3-) + AMP + eicosapentaenoyl-CoA <-> CoA + all-cis-5,8,11,14,17-icosapentaenoate + ATP  (intracellular)
   Genes: MetaCyc_GJII_5127_MONOMER or MetaCyc_GJII_5737_MONOMER or MetaCyc_GJII_5739_MONOMER or MetaCyc_GJII_6643_MONOMER or MetaCyc_GJII_7271_MONOMER or MetaCyc_GJII_2456_MONOMER or MetaCyc_GJII_3378_MONOMER or MetaCyc_GJII_3379_MONOMER or MetaCyc_GJII_7972_MONOMER or MetaCyc_GJII_8432_MONOMER or MetaCyc_GJII_8520_MONOMER or MetaCyc_GJII_5105_MONOMER or MetaCyc_GJII_6138_MONOMER or MetaCyc_GJII_6949_MONOMER or MetaCyc_GJII_1704_MONOMER or MetaCyc_GJII_1737_MONOMER

817. MNXR1994_i, EC 6.2.1.3
   caprate + CoA + ATP <-> diphosphate(3-) + AMP + decanoyl-CoA  (intracellular)
   Genes: MetaCyc_GJII_5127_MONOMER or MetaCyc_GJII_5737_MONOMER or MetaCyc_GJII_5739_MONOMER or MetaCyc_GJII_6643_MONOMER or MetaCyc_GJII_7271_MONOMER or MetaCyc_GJII_2456_MONOMER or MetaCyc_GJII_3378_MONOMER or MetaCyc_GJII_3379_MONOMER

818. MNXR2041_i, EC 6.2.1.2, 6.2.1.3
   diphosphate(3-) + AMP + octanoyl-CoA(4-) <-> CoA + ATP + octanoate  (intracellular)
   Genes: MetaCyc_GJII_5127_MONOMER or MetaCyc_GJII_5737_MONOMER or MetaCyc_GJII_5739_MONOMER or MetaCyc_GJII_6643_MONOMER or MetaCyc_GJII_7271_MONOMER or MetaCyc_GJII_2456_MONOMER or MetaCyc_GJII_3378_MONOMER or MetaCyc_GJII_3379_MONOMER

819. RXN66-480
   phytenate: C20H37O2 + ATP + CoA <-> phytenoyl-CoA: C41H68N7O17P3S + AMP + diphosphate(3-)  (intracellular)
   Genes: MetaCyc_GJII_5127_MONOMER or MetaCyc_GJII_5737_MONOMER or MetaCyc_GJII_5739_MONOMER or MetaCyc_GJII_6643_MONOMER or MetaCyc_GJII_7271_MONOMER or MetaCyc_GJII_2456_MONOMER or MetaCyc_GJII_3378_MONOMER or MetaCyc_GJII_3379_MONOMER or MetaCyc_GJII_7972_MONOMER or MetaCyc_GJII_8432_MONOMER or MetaCyc_GJII_8520_MONOMER or MetaCyc_GJII_5105_MONOMER or MetaCyc_GJII_6138_MONOMER or MetaCyc_GJII_6949_MONOMER or MetaCyc_GJII_1704_MONOMER or MetaCyc_GJII_1737_MONOMER

820. RXN66-484
   pristanate + CoA + ATP <-> pristanoyl-CoA + diphosphate(3-) + AMP  (intracellular)
   Genes: MetaCyc_GJII_5127_MONOMER or MetaCyc_GJII_5737_MONOMER or MetaCyc_GJII_5739_MONOMER or MetaCyc_GJII_6643_MONOMER or MetaCyc_GJII_7271_MONOMER or MetaCyc_GJII_2456_MONOMER or MetaCyc_GJII_3378_MONOMER or MetaCyc_GJII_3379_MONOMER

821. MNXR55353_i, EC 6.2.1.3
   diphosphate(3-) + (Z)-15-tetracosenoyl-CoA + AMP <-> CoA + ATP + nervonate  (intracellular)
   Genes: MetaCyc_GJII_5127_MONOMER or MetaCyc_GJII_5737_MONOMER or MetaCyc_GJII_5739_MONOMER or MetaCyc_GJII_6643_MONOMER or MetaCyc_GJII_7271_MONOMER or MetaCyc_GJII_2456_MONOMER or MetaCyc_GJII_3378_MONOMER or MetaCyc_GJII_3379_MONOMER or MetaCyc_GJII_7972_MONOMER or MetaCyc_GJII_8432_MONOMER or MetaCyc_GJII_8520_MONOMER or MetaCyc_GJII_5105_MONOMER or MetaCyc_GJII_6138_MONOMER or MetaCyc_GJII_6949_MONOMER or MetaCyc_GJII_1704_MONOMER or MetaCyc_GJII_1737_MONOMER

822. diphosphate phosphohydrolase (MNXR4373_i), EC 3.6.1.1
   H(+) + 2 phosphate <-> diphosphate(3-) + H2O  (intracellular)
   Genes: MetaCyc_GJII_1073_MONOMER

823. MNXR63945_i, EC 3.1.7.2
   H(+) + diphosphate(3-) + GTP <-> H(+) + guanosine 3'-diphosphate 5'-triphosphate + H2O  (intracellular)
   Genes: MetaCyc_GJII_3640_MONOMER

824. MNXR23630_i, EC 2.7.7.66
   diphosphate(3-) + a malonate decarboxylase holo-[acyl-carrier-protein] <-> a malonate decarboxylase apo-[acyl-carrier protein] + 2'-(5''-triphosphoribosyl)-3'-dephospho-CoA  (intracellular)
   Genes: MetaCyc_GJII_5798_MONOMER

825. MNXR61616_i, EC 2.7.7.61
   2 H(+) + a citrate lyase apo-[acyl-carrier protein] + 2'-(5''-triphosphoribosyl)-3'-dephospho-CoA <-> diphosphate(3-) + a citrate lyase holo-[acyl-carrier protein]  (intracellular)

826. MNXR63935_i, EC 2.5.1.75
   Dimethylallyl diphosphate + polynucleotide <-> diphosphate(3-) + a tRNA containing N6-dimethylallyladenosine  (intracellular)
   Genes: MetaCyc_GJII_533_MONOMER

827. MNXR62071_i, EC 2.7.7.19
   ATP + messenger RNA <-> diphosphate(3-) + messenger RNA  (intracellular)
   Genes: MetaCyc_GJII_513_MONOMER

828. MNXR20434_i, EC 2.7.7.42
   ATP + a glutamine synthase <-> diphosphate(3-) + adenylyl-glutamine synthase  (intracellular)
   Genes: MetaCyc_GJII_499_MONOMER

829. MNXR55148_i
   H(+) + ATP + coenzyme gamma-F420-2(4-) <-> H(+) + diphosphate(3-) + coenzyme F390 (adenosine)  (intracellular)
   Genes: MetaCyc_GJII_8572_MONOMER

830. MNXR62077_i, EC 6.2.1.17
   diphosphate(3-) + AMP + propanoyl-CoA <-> CoA + ATP + propionate  (intracellular)
   Genes: MetaCyc_GJII_3198_MONOMER

831. MNXR20176_i, EC 6.3.4.15
   a biotinylated [BCCP monomer] + diphosphate(3-) + AMP <-> a [biotin-carboxyl-carrier protein monomer] + ATP + biotin  (intracellular)
   Genes: MetaCyc_GJII_241_MONOMER

832. RXN-13908
   10-formyltetrahydrofolate-4a-carbinolamine: C20H21N7O8 <-> q-10-formyldihydrofolate: C20H19N7O7 + H2O  (intracellular)
   Genes: MetaCyc_GJII_5215_MONOMER or MetaCyc_GJII_4556_MONOMER

833. MNXR61630_i, EC 2.8.3.5
   3-oxo monocarboxylic acid + succinyl-CoA <-> 3-oxo-fatty acyl-CoA(4-) + succinate(2-)  (intracellular)
   Genes: MetaCyc_GJII_8226_MONOMER or MetaCyc_GJII_3171_MONOMER

834. MNXR61879_i, EC 2.3.1.109
   H(+) + CoA + N(2)-(3-carboxylatopropionyl)-L-arginine(1-) <-> L-argininium(1+) + succinyl-CoA  (intracellular)
   Genes: MetaCyc_GJII_1559_MONOMER or MetaCyc_GJII_1560_MONOMER

835. MNXR61980_i, EC 2.3.1.46
   CoA + O-succinyl-L-homoserinate(1-) <-> L-homoserine zwitterion + succinyl-CoA  (intracellular)

836. MNXR61478_i, EC 2.3.3.5
   H2O + oxaloacetate + propanoyl-CoA <-> H(+) + CoA + (2S,3S)-2-methylcitrate(3-)  (intracellular)
   Genes: MetaCyc_GJII_4737_MONOMER or MetaCyc_GJII_5342_MONOMER

837. MNXR33677_i, EC 4.2.1.79
   (Z)-but-2-ene-1,2,3-tricarboxylate + H2O <-> (2S,3S)-2-methylcitrate(3-)  (intracellular)
   Genes: MetaCyc_GJII_4735_MONOMER

838. MNXR62049_i, EC 1.9.6.1
   nitrite + ferricytochrome <-> nitrate + ferrocytochrome  (intracellular)
   Genes: MetaCyc_GJII_8019_MONOMER or MetaCyc_GJII_8020_MONOMER

839. MNXR22505_i, EC 4.3.2.1
   L-canavanine + fumarate(2-) <-> canavaninosuccinate  (intracellular)
   Genes: MetaCyc_GJII_1058_MONOMER

840. MNXR444_i, EC 4.2.1.3
   H2O + cis-aconitate(3-) <-> D-threo-isocitrate(3-)  (intracellular)
   Genes: MetaCyc_GJII_4734_MONOMER or MetaCyc_GJII_5343_MONOMER or MetaCyc_GJII_6118_MONOMER or MetaCyc_GJII_6227_MONOMER or MetaCyc_GJII_6228_MONOMER

841. RXN-14047
   citrate <-> D-threo-isocitrate(3-)  (intracellular)
   Genes: MetaCyc_GJII_4734_MONOMER or MetaCyc_GJII_5343_MONOMER or MetaCyc_GJII_6118_MONOMER or MetaCyc_GJII_6227_MONOMER or MetaCyc_GJII_6228_MONOMER

842. UDP-N-acetyl-D-mannosamine:N-acetyl-beta-D-glucosaminyldiphosphoundecaprenol beta-1,4-N-acetylmannosaminyltransferase (MNXR56891_i), EC 2.4.1.187
   H(+) + UDP + N-acetyl-beta-D-mannosaminyl-(1->4)-N-acetyl-D-glucosaminyl undecaprenyl diphosphate <-> N-acetyl-D-glucosaminyldiphospho-ditrans,octacis-undecaprenol + UDP-N-acetyl-alpha-D-mannosamine  (intracellular)
   Genes: MetaCyc_GJII_5396_MONOMER or MetaCyc_GJII_7151_MONOMER

843. MNXR21181_i
   4 H2O + 2 a peptidoglycan dimer (mycobacteria) <-> H(+) + a peptidoglycan with L,D cross-links (mycobacteria) + 4 D-alanine zwitterion + ω, mono-trans,octa-cis-decaprenyl diphosphate  (intracellular)

844. MNXR62278_i, EC 3.4.16.4
   H(+) + a peptidoglycan with D,D cross-link (S. aureus) + 4 D-alanine zwitterion + Undecaprenyl diphosphate <-> 2 a peptidoglycan dimer (S. aureus) + 3 H2O  (intracellular)
   Genes: MetaCyc_GJII_249_MONOMER or MetaCyc_GJII_3851_MONOMER

845. MNXR62347_i, EC 2.4.1.129
   H(+) + a peptidoglycan dimer (S. aureus) + Undecaprenyl diphosphate <-> 2 undecaprenyldiphospho-N-acetyl-(N-acetylglucosaminyl)muramoyl-L-alanyl-D-isoglutaminyl-(glycyl)5-L-lysyl-D-alanyl-D-alanine  (intracellular)
   Genes: MetaCyc_GJII_5406_MONOMER or MetaCyc_GJII_64_MONOMER or MetaCyc_GJII_4071_MONOMER

846. MNXR19851_i, EC 3.4.16.4
   D-alanine zwitterion + a N-acetylglucosamine--N-acetylmuramyl-(tetrapeptide) pyrophosphoryl-undecaprenol <-> a lipid II + H2O  (intracellular)
   Genes: MetaCyc_GJII_249_MONOMER or MetaCyc_GJII_3851_MONOMER

847. MNXR62358_i, EC 3.4.16.4
   H(+) + a peptidoglycan with D,D cross-link (E. faecium) + 4 D-alanine zwitterion + Undecaprenyl diphosphate <-> 2 a peptidoglycan dimer (E. faeciums) + 3 H2O  (intracellular)
   Genes: MetaCyc_GJII_249_MONOMER or MetaCyc_GJII_3851_MONOMER

848. MNXR62357_i, EC 2.4.1.129
   H(+) + a peptidoglycan dimer (E. faeciums) + Undecaprenyl diphosphate <-> 2 N-acetylmuramoyl-L-alanyl-D-isoglutaminyl-N-(β-D-asparaginyl)-L-lysyl-D-alanyl-D-alanine-diphosphoundecaprenyl-N-acetylglucosamine  (intracellular)
   Genes: MetaCyc_GJII_5406_MONOMER or MetaCyc_GJII_64_MONOMER or MetaCyc_GJII_4071_MONOMER

849. MNXR62348_i, EC 3.4.16.4
   a peptidoglycan dimer (meso-diaminopimelate containing) + 2 H2O <-> a peptidoglycan with D,D cross-links (meso-diaminopimelate containing) + 2 D-alanine zwitterion + Undecaprenyl diphosphate  (intracellular)
   Genes: MetaCyc_GJII_249_MONOMER or MetaCyc_GJII_3851_MONOMER

850. D-Ala-D-Ala dipeptidase (MNXR612_i), EC 3.4.13.22, 3.4.17.14
   H2O + D-alanyl-D-alanine <-> 2 D-alanine zwitterion  (intracellular)
   Genes: MetaCyc_GJII_7853_MONOMER or MetaCyc_GJII_5862_MONOMER

851. MNXR61525_i, EC 2.4.1.129
   undecaprenyldiphosphonato-N-acetyl-(N-acetylglucosaminyl)muramoyl-L-alanyl-gamma-D-glutamyl-L-lysyl-D-alanyl-D-alanine + peptidoglycan <-> peptidoglycan + Undecaprenyl diphosphate  (intracellular)
   Genes: MetaCyc_GJII_5406_MONOMER or MetaCyc_GJII_64_MONOMER or MetaCyc_GJII_4071_MONOMER

852. MNXR61806_i, EC 3.4.24.32, 3.5.1.28
   H2O + peptidoglycan <-> N-acetylmuramate + a peptide  (intracellular)
   Genes: MetaCyc_GJII_7998_MONOMER or MetaCyc_GJII_3803_MONOMER

853. MNXR61809_i, EC 3.4.24.57
   H2O + a O-sialoglycoprotein <-> a peptide  (intracellular)
   Genes: MetaCyc_GJII_4812_MONOMER

854. MNXR61801_i, EC 3.4.23.43
   a cleaved type IV prepillin + a peptide <-> a type IV prepillin  (intracellular)
   Genes: MetaCyc_GJII_1681_MONOMER or MetaCyc_GJII_4049_MONOMER

855. MNXR61739_i, EC 3.4.11.1, 3.4.11.14, 3.4.11.16, 3.4.11.9, 3.4.16.5, 3.4.17.1, 3.4.17.18, 3.4.17.19
   H2O + a peptide <-> an L-amino acid + a peptide  (intracellular)
   Genes: MetaCyc_GJII_4116_MONOMER or MetaCyc_GJII_3927_MONOMER or MetaCyc_GJII_832_MONOMER

856. MNXR61958_i, EC 2.3.2.2
   5-L-glutamyl amino acid + a peptide <-> a (5-L-glutamyl)-L-peptide + an L-amino acid  (intracellular)
   Genes: MetaCyc_GJII_6601_MONOMER or MetaCyc_GJII_7022_MONOMER or MetaCyc_GJII_3229_MONOMER or MetaCyc_GJII_3906_MONOMER

857. MNXR36926_i, EC 3.4.13.9
   L-proline + an L-amino acid <-> a dipeptide with proline at carboxy terminal + H2O  (intracellular)
   Genes: MetaCyc_GJII_6231_MONOMER or MetaCyc_GJII_1453_MONOMER

858. MNXR61750_i, EC 3.4.13.19
   dipeptide <-> 2 an L-amino acid  (intracellular)
   Genes: MetaCyc_GJII_6067_MONOMER

859. MNXR61745_i, EC 3.4.11.19
   H2O + a protein with N-terminal D-amino acid <-> a peptide + a D-amino acid  (intracellular)
   Genes: MetaCyc_GJII_3709_MONOMER or MetaCyc_GJII_3710_MONOMER

860. MNXR62214_i, EC 3.4.21.69
   a peptide <-> a factor VIIIa  (intracellular)
   Genes: MetaCyc_GJII_820_MONOMER or MetaCyc_GJII_1418_MONOMER

861. MNXR61780_i, EC 3.4.21.69
   a peptide <-> a factor Va  (intracellular)
   Genes: MetaCyc_GJII_820_MONOMER or MetaCyc_GJII_1418_MONOMER

862. MNXR61786_i, EC 3.4.21.89
   H2O + a peptide with a leader sequence <-> a leader sequence + a peptide  (intracellular)
   Genes: MetaCyc_GJII_2015_MONOMER or MetaCyc_GJII_3458_MONOMER

863. MNXR61783_i, EC 3.4.21.83, 3.4.24.16, 3.4.24.70
   oligopeptide <-> a peptide  (intracellular)
   Genes: MetaCyc_GJII_2999_MONOMER

864. MNXR61747_i, EC 3.4.11.5
   L-proline + a peptide <-> a L-prolyl peptide + H2O  (intracellular)
   Genes: MetaCyc_GJII_5178_MONOMER

865. MNXR62355_i, EC 2.4.1.129
   H(+) + a peptidoglycan dimer (tetrapeptide) + Undecaprenyl diphosphate <-> 2 N-acetylmuramoyl-L-alanyl-D-isoglutaminyl-N-(β-D-asparaginyl)-L-lysyl-D-alanine-diphosphoundecaprenyl-N-acetylglucosamine  (intracellular)
   Genes: MetaCyc_GJII_5406_MONOMER or MetaCyc_GJII_64_MONOMER or MetaCyc_GJII_4071_MONOMER

866. MNXR63920_i, EC 2.4.1.129
   H(+) + a peptidoglycan dimer (meso-diaminopimelate containing) + Undecaprenyl diphosphate <-> 2 N-acetylmuramoyl-L-alanyl-D-glutamyl-meso-2,6-diaminopimelyl-D-alanyl-D-alanine-diphosphoundecaprenyl-N-acetylglucosamine  (intracellular)
   Genes: MetaCyc_GJII_4010_MONOMER or MetaCyc_GJII_5406_MONOMER or MetaCyc_GJII_64_MONOMER or MetaCyc_GJII_4071_MONOMER

867. Choline sulfate sulfohydrolase (MNXR1156_i), EC 3.1.6.6
   H(+) + sulfate + choline <-> choline sulfate + H2O  (intracellular)
   Genes: MetaCyc_GJII_6078_MONOMER

868. MNXR22557_i
   pyruvate + hydroxylamine <-> H2O + pyruvate oxime  (intracellular)

869. MNXR63856_i
   sn-glycerol 1-phosphate(2-) + a diacylglycerol prolipoprotein <-> a prolipoprotein + sn-glycerol 3-phosphate(2-)  (intracellular)
   Genes: MetaCyc_GJII_838_MONOMER

870. MNXR61799_i, EC 3.4.23.36
   a prolipoprotein + H2O <-> a cleaved lipoprotein signal peptide + lipoprotein  (intracellular)
   Genes: MetaCyc_GJII_8044_MONOMER or MetaCyc_GJII_8537_MONOMER or MetaCyc_GJII_4727_MONOMER or MetaCyc_GJII_6045_MONOMER or MetaCyc_GJII_1577_MONOMER or MetaCyc_GJII_3422_MONOMER or MetaCyc_GJII_3436_MONOMER or MetaCyc_GJII_3743_MONOMER

871. ATP:protein phosphotransferase (MNXR59119_i), EC 2.7.1.13, 2.7.11.1, 2.7.11.10, 2.7.11.11, 2.7.11.12, 2.7.11.13, 2.7.11.17, 2.7.11.21, 2.7.11.22, 2.7.11.24, 2.7.11.25, 2.7.11.30, 2.7.11.8, 2.7.11.9, 2.7.12.1, 2.7.12.2
   ATP + protein polypeptide chain <-> a phosphoprotein + ADP  (intracellular)
   Genes: MetaCyc_GJII_7094_MONOMER or MetaCyc_GJII_7185_MONOMER or MetaCyc_GJII_7537_MONOMER or MetaCyc_GJII_105_MONOMER or MetaCyc_GJII_343_MONOMER or MetaCyc_GJII_4915_MONOMER or MetaCyc_GJII_2526_MONOMER

872. Phosphoprotein phosphohydrolase (MNXR59120_i), EC 3.1.3.16
   H2O + a phosphoprotein <-> protein polypeptide chain + phosphate  (intracellular)
   Genes: MetaCyc_GJII_4779_MONOMER

873. L-Leucyl-tRNA:protein leucyltransferase (MNXR59540_i), EC 2.3.2.6
   Leu-tRNA(Leu) + protein polypeptide chain <-> L-leucyl-protein + polynucleotide  (intracellular)
   Genes: MetaCyc_GJII_2020_MONOMER

874. MNXR63853_i
   polynucleotide <-> tRNA containing 5,6-dihydrouridine  (intracellular)
   Genes: MetaCyc_GJII_2042_MONOMER

875. MNXR61873_i, EC 3.1.1.29
   H2O + N-substituted aminoacyl-tRNA <-> an N-substituted amino acid + polynucleotide  (intracellular)
   Genes: MetaCyc_GJII_332_MONOMER

876. MNXR61880_i, EC 2.3.2.8
   protein polypeptide chain + Arg-tRNA(Arg) <-> tRNA(Arg) + a [protein]-L-arginine  (intracellular)
   Genes: MetaCyc_GJII_2019_MONOMER

877. MNXR21031_i
   (5-hydroxyindol-3-yl)acetaldehyde + L-cysteine zwitterion <-> 5-hydroxyindole thiazolidine carboxylate + H2O  (intracellular)

878. MNXR62633_i, EC 2.8.1.7
   H(+) + L-cysteine zwitterion + a sulfur acceptor <-> L-alanine zwitterion + S-sulfanyl-[acceptor]  (intracellular)
   Genes: MetaCyc_GJII_6198_MONOMER or MetaCyc_GJII_6207_MONOMER or MetaCyc_GJII_2980_MONOMER

879. MNXR49832_i, EC 2.8.1.7
   L-cysteine zwitterion + a [ThiI sulfur-carrier protein]-L-cysteine <-> a [ThiI sulfur-carrier protein]-S-sulfanylcysteine + L-alanine zwitterion  (intracellular)
   Genes: MetaCyc_GJII_6198_MONOMER or MetaCyc_GJII_6207_MONOMER or MetaCyc_GJII_2980_MONOMER

880. MNXR24016_i
   a ThiI sulfur-carrier protein + AMP + a thiocarboxy-adenylated-[ThiS-Protein] <-> a [ThiI sulfur-carrier protein]-S-sulfanylcysteine + a carboxy-adenylated-[ThiS sulfur-carrier protein]  (intracellular)

881. MNXR22800_i
   2 a biotinylated [BCCP monomer] <-> a biotinylated [BCCP dimer]  (intracellular)

882. MNXR62009_i, EC 1.3.8.8
   an oxidized electron-transfer flavoprotein + a long-chain 2,3,4-saturated fatty acyl CoA <-> a long-chain trans-2,3-dehydroacyl-CoA + a reduced electron-transfer flavoprotein  (intracellular)
   Genes: MetaCyc_GJII_7933_MONOMER

883. citrate hydroxymutase (MNXR30608_i), EC 4.2.1.3
   isocitrate(3-) <-> citrate  (intracellular)
   Genes: Bxe_B1533 or Bxe_B2301 or Bxe_B2903

884. (S)-4-Hydroxymandelate racemase (MNXR15580_i), EC 5.1.2.2
   (S)-4-hydroxymandelate <-> (R)-4-hydroxymandelate  (intracellular)
   Genes: Bxe_B0135 or MetaCyc_GJII_6657_MONOMER or MetaCyc_GJII_1116_MONOMER or MetaCyc_GJII_7516_MONOMER

885. 3-isopropylmalate dehydratase (MNXR6217_i), EC 4.2.1.33
   (2S)-2-isopropylmalate(2-) <-> (2R,3S)-3-isopropylmalate(2-)  (intracellular)
   Genes: Bxe_A2732 or Bxe_B0459 or Bxe_B2522 or Bxe_B2889 or Bxe_A2731 or Bxe_B0460 or Bxe_B2521 or Bxe_B2888 or MetaCyc_GJII_4748_MONOMER or MetaCyc_GJII_4749_MONOMER or MetaCyc_GJII_5122_MONOMER or MetaCyc_GJII_5123_MONOMER or MetaCyc_GJII_7191_MONOMER or MetaCyc_GJII_7192_MONOMER or MetaCyc_GJII_1751_MONOMER or MetaCyc_GJII_1752_MONOMER

886. MNXR32942_i, EC 5.3.1.5
   aldehydo-D-xylose <-> D-xylulose  (intracellular)
   Genes: MetaCyc_GJII_5015_MONOMER

887. MNXR5372_i, EC 2.7.1.17
   H(+) + D-xylulose 5-phosphate(2-) + ADP <-> ATP + D-xylulose  (intracellular)
   Genes: MetaCyc_GJII_3820_MONOMER or MetaCyc_GJII_4334_MONOMER

888. 1,8-Diazacyclotetradecane-2,9-dione lactamhydrolase (MNXR6733_i), EC 3.5.2.12
   H2O + 1,8-diazacyclotetradecane-2,9-dione <-> N-(6-aminohexanoyl)-6-aminohexanoic acid zwitterion  (intracellular)
   Genes: MetaCyc_GJII_134_MONOMER

889. MNXR62226_i, EC 4.1.2.25
   glycolaldehyde + 2-amino-6-(hydroxymethyl)-7,8-dihydropteridin-4-ol <-> 7,8-dihydromonapterin  (intracellular)
   Genes: MetaCyc_GJII_5206_MONOMER or MetaCyc_GJII_4361_MONOMER

890. MNXR49579_i, EC 3.2.1.-
   H2O + xyloglucan <-> a xyloglucan cellotetraose  (intracellular)

891. MNXR36908_i, EC 3.2.1.176, 3.2.1.91
   H2O + cellodextrin <-> beta-cellobiose  (intracellular)

892. MNXR62577_i, EC 3.2.1.-, 3.2.1.91
   H2O + maltotetraose <-> 2 beta-cellobiose  (intracellular)

893. MNXR37050_i, EC 2.4.1.20
   beta-D-glucose + alpha-D-glucose 1-phosphate(2-) <-> beta-cellobiose + phosphate  (intracellular)
   Genes: MetaCyc_GJII_8997_MONOMER

894. cellobiose glucohydrolase (MNXR10073_i), EC 3.2.1.108, 3.2.1.21, 3.2.1.74
   2 beta-D-glucose <-> beta-cellobiose + H2O  (intracellular)
   Genes: MetaCyc_GJII_5561_MONOMER

895. MNXR37051_i, EC 2.4.1.49
   cellodextrin + phosphate <-> a 1,4-β-D-glucan + alpha-D-glucose 1-phosphate(2-)  (intracellular)

896. MNXR37313_i
   beta-D-glucose 1-phosphate(2-) <-> alpha-D-glucose 1-phosphate(2-)  (intracellular)

897. alpha,alpha-trehalose:phosphate alpha-D-glucosyltransferase (MNXR33869_i), EC 2.4.1.231
   alpha,alpha-trehalose + phosphate <-> alpha-D-glucose 1-phosphate(2-) + alpha-D-glucose  (intracellular)
   Genes: MetaCyc_GJII_4775_MONOMER

898. MNXR61970_i, EC 2.4.1.18
   alpha-D-glucose <-> glycogen  (intracellular)
   Genes: MetaCyc_GJII_4774_MONOMER

899. MNXR22897_i, EC 2.4.1.18
   glycogen <-> a glucosylated glycogenin  (intracellular)

900. MNXR61973_i, EC 2.4.1.1
   limit dextrin + alpha-D-glucose 1-phosphate(2-) <-> glycogen + phosphate  (intracellular)
   Genes: MetaCyc_GJII_343_MONOMER or MetaCyc_GJII_5443_MONOMER

901. MNXR37145_i, EC 2.4.1.1
   alpha-maltotetraose + alpha-D-glucose 1-phosphate(2-) <-> glycogen + phosphate  (intracellular)
   Genes: MetaCyc_GJII_343_MONOMER or MetaCyc_GJII_5443_MONOMER

902. MNXR63373_i, EC 2.4.1.18
   alpha-D-glucose <-> starch  (intracellular)
   Genes: MetaCyc_GJII_4774_MONOMER

903. MNXR22483_i, EC 2.4.1.25
   a long-linear glucan + alpha-D-glucose <-> a short glucan  (intracellular)
   Genes: MetaCyc_GJII_4771_MONOMER

904. MNXR62566_i, EC 2.4.1.25
   linear maltodextrin + alpha-D-glucose <-> linear maltodextrin + beta-maltose  (intracellular)
   Genes: MetaCyc_GJII_4771_MONOMER

905. 1,4-alpha-D-Glucan:orthophosphate alpha-D-glucosyltransferase (MNXR59286_i), EC 2.4.1.1
   linear maltodextrin + phosphate <-> linear maltodextrin + alpha-D-glucose 1-phosphate(2-)  (intracellular)
   Genes: MetaCyc_GJII_343_MONOMER or MetaCyc_GJII_5443_MONOMER

906. MNXR37629_i, EC 2.4.1.1
   a long-linear glucan + phosphate <-> a long-linear glucan + alpha-D-glucose 1-phosphate(2-)  (intracellular)
   Genes: MetaCyc_GJII_343_MONOMER or MetaCyc_GJII_5443_MONOMER

907. MNXR37560_i, EC 2.4.1.1
   a linear malto-oligosaccharide + phosphate <-> a linear malto-oligosaccharide + alpha-D-glucose 1-phosphate(2-)  (intracellular)
   Genes: MetaCyc_GJII_343_MONOMER or MetaCyc_GJII_5443_MONOMER

908. MNXR37839_i, EC 2.4.1.1
   alpha-D-glucose 1-phosphate(2-) <-> a debranched limit dextrin + phosphate  (intracellular)
   Genes: MetaCyc_GJII_343_MONOMER or MetaCyc_GJII_5443_MONOMER

909. MNXR19762_i, EC 3.2.1.33
   beta-D-glucose + a debranched limit dextrin <-> a limit dextrin with short branches + H2O  (intracellular)

910. MNXR63669_i, EC 2.4.1.25
   limit dextrin <-> a limit dextrin with short branches  (intracellular)
   Genes: MetaCyc_GJII_4771_MONOMER

911. MNXR63884_i, EC 3.2.1.33
   H2O + limit dextrin <-> alpha-maltotetraose + a debranched limit dextrin  (intracellular)
   Genes: MetaCyc_GJII_4773_MONOMER

912. MNXR39730_i, EC 2.4.1.25
   beta-D-glucose + alpha-maltotetraose <-> alpha-maltotriose + beta-maltose  (intracellular)
   Genes: MetaCyc_GJII_4771_MONOMER

913. MNXR39720_i, EC 3.2.1.20
   H2O + alpha-maltotriose <-> beta-maltose + alpha-D-glucose  (intracellular)

914. MNXR36980_i, EC 5.4.99.16
   alpha,alpha-trehalose <-> beta-maltose  (intracellular)
   Genes: MetaCyc_GJII_4775_MONOMER

915. MNXR61972_i, EC 2.4.1.21
   ADP + alpha-D-glucose <-> ADP-D-glucose + alpha-D-glucose  (intracellular)
   Genes: MetaCyc_GJII_6372_MONOMER or MetaCyc_GJII_1546_MONOMER

916. MNXR63885_i, EC 2.4.1.1
   phosphate + alpha-D-glucose <-> alpha-D-glucose 1-phosphate(2-) + alpha-D-glucose  (intracellular)
   Genes: MetaCyc_GJII_343_MONOMER or MetaCyc_GJII_5443_MONOMER

917. MNXR39737_i, EC 2.4.1.1
   alpha-maltotriose + alpha-D-glucose 1-phosphate(2-) <-> alpha-maltotetraose + phosphate  (intracellular)
   Genes: MetaCyc_GJII_343_MONOMER or MetaCyc_GJII_5443_MONOMER

918. MNXR24206_i, EC 2.7.7.-
   an insertion sequence element IS30 <-> an insertion sequence IS30 with integrated transposon  (intracellular)
   Genes: MetaCyc_GJII_7674_MONOMER or MetaCyc_GJII_8043_MONOMER or MetaCyc_GJII_8324_MONOMER or MetaCyc_GJII_8328_MONOMER or MetaCyc_GJII_8345_MONOMER or MetaCyc_GJII_8380_MONOMER or MetaCyc_GJII_8474_MONOMER or MetaCyc_GJII_8538_MONOMER or MetaCyc_GJII_8831_MONOMER or MetaCyc_GJII_4728_MONOMER or MetaCyc_GJII_4852_MONOMER or MetaCyc_GJII_4926_MONOMER or MetaCyc_GJII_5697_MONOMER or MetaCyc_GJII_6044_MONOMER or MetaCyc_GJII_7016_MONOMER or MetaCyc_GJII_7017_MONOMER or MetaCyc_GJII_7356_MONOMER or MetaCyc_GJII_7495_MONOMER or MetaCyc_GJII_7519_MONOMER or MetaCyc_GJII_7520_MONOMER or MetaCyc_GJII_7548_MONOMER or MetaCyc_GJII_7599_MONOMER or MetaCyc_GJII_4_MONOMER or MetaCyc_GJII_6_MONOMER or MetaCyc_GJII_8_MONOMER or MetaCyc_GJII_115_MONOMER or MetaCyc_GJII_116_MONOMER or MetaCyc_GJII_206_MONOMER or MetaCyc_GJII_676_MONOMER or MetaCyc_GJII_677_MONOMER or MetaCyc_GJII_693_MONOMER or MetaCyc_GJII_694_MONOMER or MetaCyc_GJII_700_MONOMER or MetaCyc_GJII_701_MONOMER or MetaCyc_GJII_703_MONOMER or MetaCyc_GJII_708_MONOMER or MetaCyc_GJII_709_MONOMER or MetaCyc_GJII_717_MONOMER or MetaCyc_GJII_730_MONOMER or MetaCyc_GJII_732_MONOMER or MetaCyc_GJII_733_MONOMER or MetaCyc_GJII_734_MONOMER or MetaCyc_GJII_827_MONOMER or MetaCyc_GJII_905_MONOMER or MetaCyc_GJII_906_MONOMER or MetaCyc_GJII_951_MONOMER or MetaCyc_GJII_952_MONOMER or MetaCyc_GJII_955_MONOMER or MetaCyc_GJII_961_MONOMER or MetaCyc_GJII_991_MONOMER or MetaCyc_GJII_1576_MONOMER or MetaCyc_GJII_1655_MONOMER or MetaCyc_GJII_1674_MONOMER or MetaCyc_GJII_1931_MONOMER or MetaCyc_GJII_1932_MONOMER or MetaCyc_GJII_1963_MONOMER or MetaCyc_GJII_1979_MONOMER or MetaCyc_GJII_2446_MONOMER or MetaCyc_GJII_2685_MONOMER or MetaCyc_GJII_2686_MONOMER or MetaCyc_GJII_2726_MONOMER or MetaCyc_GJII_2734_MONOMER or MetaCyc_GJII_2738_MONOMER or MetaCyc_GJII_2743_MONOMER or MetaCyc_GJII_2791_MONOMER or MetaCyc_GJII_2792_MONOMER or MetaCyc_GJII_2799_MONOMER or MetaCyc_GJII_2800_MONOMER or MetaCyc_GJII_2801_MONOMER or MetaCyc_GJII_2813_MONOMER or MetaCyc_GJII_3417_MONOMER or MetaCyc_GJII_3419_MONOMER or MetaCyc_GJII_3435_MONOMER or MetaCyc_GJII_3533_MONOMER or MetaCyc_GJII_4307_MONOMER or MetaCyc_GJII_4309_MONOMER or MetaCyc_GJII_4484_MONOMER or MetaCyc_GJII_4495_MONOMER or MetaCyc_GJII_4500_MONOMER or MetaCyc_GJII_4502_MONOMER

919. MNXR2850_i, EC 5.3.1.12
   D-galacturonate <-> D-tagaturonate  (intracellular)

920. MNXR2316_i, EC 6.3.3.2
   (6R)-5,10-methenyltetrahydrofolate + ADP + phosphate <-> (6S)-5-formyltetrahydrofolate(2-) + ATP  (intracellular)
   Genes: MetaCyc_GJII_4369_MONOMER

921. MNXR63871_i
   ADP + single-stranded DNA + phosphate <-> a supercoiled duplex DNA + ATP  (intracellular)
   Genes: MetaCyc_GJII_5982_MONOMER or MetaCyc_GJII_480_MONOMER or MetaCyc_GJII_2075_MONOMER or MetaCyc_GJII_3200_MONOMER or MetaCyc_GJII_4249_MONOMER

922. MNXR24217_i, EC 3.2.1.-
   a peptidoglycan polymer <-> a peptidoglycan polymer with GlcNAc end + a peptidoglycan polymer with 1,6-anhydromuropeptide end  (intracellular)
   Genes: MetaCyc_GJII_4091_MONOMER

923. MNXR9339_i, EC 3.1.3.73
   H2O + adenosylcobalamin 5'-phosphate <-> adenosylcobalamin + phosphate  (intracellular)

924. MNXR56026_i, EC 6.3.2.-
   H(+) + UDP-N-acetylmuramoyl-L-alanyl-D-gamma-glutamyl-meso-2,6-diaminoheptanedioate(4-) + ADP + phosphate <-> ATP + UDP-N-acetyl-alpha-D-muramate + L-Ala-D-Glu-meso-A2pm  (intracellular)
   Genes: MetaCyc_GJII_4014_MONOMER

925. MNXR24324_i, EC 3.1.13.1
   AMP + RNase II substrate with no poly-A tail <-> RNase II poly-A substrate mRNA  (intracellular)
   Genes: MetaCyc_GJII_1207_MONOMER or MetaCyc_GJII_4012_MONOMER

926. ATP:1,6-anhydro-N-acetylmuramate 6-phosphotransferase (MNXR726_i), EC 2.7.1.170
   H2O + 1,6-anhydro-N-acetyl-beta-muramate + ATP <-> H(+) + N-acetyl-beta-muramate 6-phosphate + ADP  (intracellular)
   Genes: MetaCyc_GJII_3940_MONOMER